AGORA2 Salmonella enterica subsp enterica serovar Newport str CVM 19593: Fatty acid oxidation
Organism: Salmonella enterica subsp enterica serovar Newport str CVM 19593
21 reactions and 20 genes.

- Acetyl-CoA + Butanoyl-CoA ⇌ 3-Oxohexanoyl-CoA + CoA in the cytosol. acetyl-CoA C-acyltransferase (butanoyl-CoA) (r) (EC 2.3.1.16), encoded by (WP_000438778.1 or SEEN593_RS36715 or WP_001248131.1 or SEEN593_RS44940) or (WP_000665980.1 or SEEN593_RS42490 or SEEN593_RS44940 or SEEN593_RS36715).
- Acetyl-CoA + Hexanoyl-CoA (n-C6:0CoA) ⇌ 3-Oxooctanoyl-CoA + CoA in the cytosol. acetyl-CoA C-acyltransferase (hexanoyl-CoA) (r) (EC 2.3.1.16), encoded by WP_000438778.1 or SEEN593_RS36715 or WP_001248131.1 or SEEN593_RS44940.
- Acetyl-CoA + Octanoyl-CoA (n-C8:0CoA) ⇌ 3-Oxodecanoyl-CoA + CoA in the cytosol. acetyl-CoA C-acyltransferase (octanoyl-CoA) (r) (EC 2.3.1.16), encoded by WP_001248131.1 or SEEN593_RS44940 or WP_000438778.1 or SEEN593_RS36715.
- Acetyl-CoA + Decanoyl-CoA (n-C10:0CoA) ⇌ 3-Oxododecanoyl-CoA + CoA in the cytosol. acetyl-CoA C-acyltransferase (decanoyl-CoA) (r) (EC 2.3.1.16), encoded by WP_000438778.1 or SEEN593_RS36715 or WP_001248131.1 or SEEN593_RS44940.
- Acetyl-CoA + Dodecanoyl-CoA (n-C12:0CoA) ⇌ 3-Oxotetradecanoyl-CoA + CoA in the cytosol. acetyl-CoA C-acyltransferase (dodecanoyl-CoA) (r) (EC 2.3.1.16), encoded by SEEN593_RS36715 or WP_000438778.1 or SEEN593_RS44940 or WP_001248131.1.
- Acetyl-CoA + Tetradecanoyl-CoA (n-C14:0CoA) ⇌ 3-oxopalmitoyl-CoA(4-) + CoA in the cytosol. acetyl-CoA C-acyltransferase (tetradecanoyl-CoA) (r) (EC 2.3.1.16), encoded by WP_000438778.1 or SEEN593_RS36715 or SEEN593_RS44940 or WP_001248131.1.
- H2O + O-Acylcarnitine ⇌ R total + L-Carnitine + H+ in the cytosol. O-Acylcarnitine acylhydrolase, encoded by SEEN593_RS44115 or WP_000815463.1.
- L-Carnitine + crotonobetainyl-CoA ⇌ L-Carnitinyl-CoA + crotonobetaine in the cytosol. crotonobetainyl-CoA: carnitine CoA transferase (EC 2.8.3.21), encoded by SEEN593_RS37950.
- gamma-butyrobetainyl-CoA + NAD+ ⇌ crotonobetainyl-CoA + H+ + NADH in the cytosol. Butyrobetainyl-CoA conversion to crotonobetainyl-CoA, no gene assigned.
- cis,cis-11,14-eicosadienoyl-CoA + H2O → CoA + Cis,Cis-11,14-Eicosadienoic Acid + H+ in the cytosol. Acylcoa Hydrolase, Cis, Cis-11, 14-Eicosadienoyl Coenzyme A, encoded by SEEN593_RS40635 or WP_000425488.1.
- (13Z,16Z)-Docosadi-13,16-enoyl-CoA + H2O ⇌ CoA + 13,16-Docosadienoic acid + 2 H+ in the cytosol. (13Z,16Z)-Docosadi-13,16-enoyl-CoA hydrolase, encoded by WP_000425488.1 or SEEN593_RS40635.
- H2O + Octanoyl-ACP (n-C8:0ACP) → acyl carrier protein + H+ + octanoate (n-C8:0) in the cytosol. fatty-acyl-ACP hydrolase (EC 3.1.2.21), encoded by WP_000425488.1 or SEEN593_RS40635.
- acyl carrier protein + Acetyl-CoA ⇌ Acetyl-ACP + CoA in the cytosol. Acetyl Coenzyme A Acp Transacylase (EC 2.3.1.38), encoded by SEEN593_RS39345 and SEEN593_RS39365.
- Decanoyl-ACP (n-C10:0ACP) + H2O ⇌ acyl carrier protein + caprate + H+ in the cytosol. fatty-acyl-ACP hydrolase, encoded by SEEN593_RS40635 or WP_000425488.1.
- acyl carrier protein + Malonyl-CoA ⇌ CoA + Malonyl-[acyl-carrier protein] in the cytosol. Malonyl Coenzyme A-Acp Transacylase (EC 2.3.1.85), encoded by SEEN593_RS39360.
- (S)-3-Hydroxyacyl-CoA + NAD+ ⇌ 3-Oxoacyl-CoA + H+ + NADH in the cytosol. (3S)-3-Hydroxyacyl-CoA:NAD+ oxidoreductase, encoded by SEEN593_RS36710 or SEEN593_RS44935.
- clupanodonyl CoA + H2O → clupanodonic acid + CoA + H+ in the cytosol. Palmitoyl Coenzyme A Hydrolase (EC 3.1.2.2), encoded by SEEN593_RS40635 or WP_000425488.1.
- 11Z,14Z,17Z-Eicosatrienoyl Coenzyme A + H2O → 11,14,17-Eicosatrienoic acid + CoA + H+ in the cytosol. Palmitoyl Coenzyme A Hydrolase (EC 3.1.2.2), encoded by WP_000425488.1 or SEEN593_RS40635.
- adrenyl coenzyme A + H2O → adrenic acid + CoA + H+ in the cytosol. Palmitoyl Coenzyme A Hydrolase (EC 3.1.2.2), encoded by WP_000425488.1 or SEEN593_RS40635.
- O2 + Palmitoyl-CoA (n-C16:0CoA) + All-trans-Retinol → Retinyl Palmitate + CoA + H2O in the cytosol. Palmitoyl-CoA:retinol O-acyltransferase, encoded by WP_000086692.1 or SEEN593_RS44680.
- H2O + leukotriene C4(2-) ⇌ L-glutamate + Leukotriene D4 in the cytosol. (5-Glutamyl)-Peptide:Amino-Acid 5-Glutamyltransferase Arachidonic Acid Metabolism (EC 3.4.19.14), encoded by WP_001030490.1 or WP_001113067.1.

Genes: WP_000438778.1, SEEN593_RS36715, WP_001248131.1, SEEN593_RS44940, WP_000665980.1, SEEN593_RS42490, SEEN593_RS44115, WP_000815463.1, SEEN593_RS39345, SEEN593_RS39365, SEEN593_RS40635, WP_000425488.1, SEEN593_RS37950, SEEN593_RS36710, SEEN593_RS44935, SEEN593_RS39360, WP_000086692.1, SEEN593_RS44680, WP_001030490.1, WP_001113067.1